The Consensus Genome-Scale Metabolic Model of Yeast (hongzhonglu/digital_cell_course): Porphyrin and chlorophyll metabolism
Organism: an organism or community that the file does not name
14 reactions and 13 genes.

1. 5-aminolevulinate synthase, EC 2.3.1.37
   H+ + L-glycine + succinyl-CoA -> 5-aminolevulinate + CO2 + CoA  (mitochondrion)
   Genes: COBRAProtein185
   KEGG R00830; MetaNetX MNXR95695

2. glutamyl-tRNA synthetase, EC 6.1.1.17
   ATP + L-glutamate + tRNA(Glu) -> AMP + diphosphate + Glu-tRNA(Glu)  (cytoplasm)
   Genes: COBRAProtein331
   KEGG R05578; MetaNetX MNXR100295

3. glutamyl-tRNA synthetase, EC 6.1.1.17
   ATP + L-glutamate + tRNA(Glu) -> AMP + diphosphate + Glu-tRNA(Glu)  (mitochondrion)
   Genes: COBRAProtein765
   Evidence: PMID 7607232
   KEGG R05578; MetaNetX MNXR100295

4. porphobilinogen synthase, EC 4.2.1.24
   2 5-aminolevulinate -> H+ + 2 H2O + porphobilinogen  (cytoplasm)
   Genes: COBRAProtein309
   KEGG R00036; MetaNetX MNXR103095

5. hydroxymethylbilane synthase, EC 2.5.1.61
   H2O + 4 porphobilinogen -> 4 ammonium + preuroporphyrinogen  (cytoplasm)
   Genes: COBRAProtein151
   MetaNetX MNXR100658

6. uroporphyrinogen-III synthase, EC 4.2.1.75
   preuroporphyrinogen -> H2O + uroporphyrinogen III  (cytoplasm)
   Genes: COBRAProtein826
   KEGG R03165; MetaNetX MNXR105139

7. uroporphyrinogen decarboxylase (uroporphyrinogen III), EC 4.1.1.37
   4 H+ + uroporphyrinogen III -> 4 CO2 + coproporphyrinogen III  (cytoplasm)
   Genes: COBRAProtein166
   KEGG R03197; MetaNetX MNXR105140

8. coproporphyrinogen oxidase (O2 required), EC 1.3.3.3
   coproporphyrinogen III + 2 H+ + oxygen -> 2 CO2 + 2 H2O + protoporphyrinogen  (cytoplasm)
   Genes: COBRAProtein164
   KEGG R03220; MetaNetX MNXR96880

9. uroporphyrinogen methyltransferase, EC 2.1.1.107
   2 S-adenosyl-L-methionine + uroporphyrinogen III -> H+ + precorrin-2 + 2 S-adenosyl-L-homocysteine  (cytoplasm)
   Genes: COBRAProtein566
   KEGG R03194; MetaNetX MNXR105137

10. sirohydrochlorin dehydrogenase, EC 1.3.1.76, 4.99.1.4
   NAD + precorrin-2 -> H+ + NADH + sirohydrochlorin  (cytoplasm)
   Genes: COBRAProtein81
   Evidence: PMID 11980703
   MetaNetX MNXR104373

11. sirohydrochlorin ferrochetalase, EC 1.3.1.76, 4.99.1.4
   iron(2+) + sirohydrochlorin -> 3 H+ + siroheme  (cytoplasm)
   Genes: COBRAProtein81
   Evidence: PMID 11980703
   KEGG R02864; MetaNetX MNXR104375

12. protoporphyrinogen oxidase, EC 1.3.3.4
   3 oxygen + 2 protoporphyrinogen -> 6 H2O + 2 protoporphyrin  (mitochondrion)
   Genes: COBRAProtein255
   KEGG R03222; MetaNetX MNXR103132

13. ferrochelatase, EC 4.99.1.1
   iron(2+) + protoporphyrin -> ferroheme b + 2 H+  (mitochondrion)
   Genes: COBRAProtein812
   KEGG R00310; MetaNetX MNXR99471

14. Heme O synthase, EC 2.5.1.-
   farnesyl diphosphate + ferroheme b + H2O -> diphosphate + heme o  (mitochondrion)
   Genes: COBRAProtein864
   Evidence: PMID 11788607
   KEGG R07411; MetaNetX MNXR100596